Pathway: Carbon fixation in photosynthetic organisms - Pseudomonas protegens Cab57
KEGG pathway ppro00710
Organism: Pseudomonas protegens Cab57 (Prokaryotes > Bacteria > other Gammaproteobacteria > Pseudomonas)
Derived from the reference map by orthology, which does not show that the pathway is active here.
Class: Metabolism > Energy metabolism

[Reductive pentose phosphate cycle (Calvin cycle) (module M00165, partly present)]
1. CO2 + D-Ribulose 1,5-bisphosphate => 3-Phospho-D-glycerate. Reaction R00024. No gene is listed for this step.
2. 3-Phospho-D-glycerate => 3-Phospho-D-glyceroyl phosphate. ATP + 3-Phospho-D-glycerate <=> ADP + 3-Phospho-D-glyceroyl phosphate (R01512, EC 2.7.2.3). Catalysed by phosphoglycerate kinase: pgk (PPC_5730).
3. 3-Phospho-D-glyceroyl phosphate => D-Glyceraldehyde 3-phosphate. D-Glyceraldehyde 3-phosphate + Orthophosphate + NAD+ <=> 3-Phospho-D-glyceroyl phosphate + NADH + H+ (R01061, EC 1.2.1.12). Catalysed by glyceraldehyde 3-phosphate dehydrogenase (phosphorylating): PPC_2027, PPC_4725.
4. D-Glyceraldehyde 3-phosphate <=> Glycerone phosphate (R01015, EC 5.3.1.1). Catalysed by triosephosphate isomerase (TIM): tpiA (PPC_0874).
5. D-Glyceraldehyde 3-phosphate + Glycerone phosphate => D-Fructose 1,6-bisphosphate. D-Fructose 1,6-bisphosphate <=> Glycerone phosphate + D-Glyceraldehyde 3-phosphate (R01068, EC 4.1.2.13). Catalysed by fructose-bisphosphate aldolase, class II: PPC_5727.
6. D-Fructose 1,6-bisphosphate => D-Fructose 6-phosphate. D-Fructose 1,6-bisphosphate + H2O <=> D-Fructose 6-phosphate + Orthophosphate (R00762, EC 3.1.3.11). Catalysed by fructose-1,6-bisphosphatase I: PPC_0406.
7. D-Fructose 6-phosphate + D-Glyceraldehyde 3-phosphate => D-Erythrose 4-phosphate + D-Xylulose 5-phosphate. Reaction R01067. No gene is listed for this step.
8. D-Erythrose 4-phosphate + Glycerone phosphate => Sedoheptulose 1,7-bisphosphate. Sedoheptulose 1,7-bisphosphate <=> Glycerone phosphate + D-Erythrose 4-phosphate (R01829, EC 4.1.2.13). Catalysed by fructose-bisphosphate aldolase, class II: PPC_5727.
9. From the product of step 7: D-Erythrose 4-phosphate + D-Fructose 6-phosphate => Sedoheptulose 7-phosphate + D-Glyceraldehyde 3-phosphate. Sedoheptulose 7-phosphate + D-Glyceraldehyde 3-phosphate <=> D-Erythrose 4-phosphate + D-Fructose 6-phosphate (R08575, EC 2.2.1.2). Catalysed by transaldolase: talB (PPC_2046).
10. From the product of step 8: Sedoheptulose 1,7-bisphosphate => Sedoheptulose 7-phosphate. Reaction R01845. No gene is listed for this step.
11. Sedoheptulose 7-phosphate + D-Glyceraldehyde 3-phosphate => D-Ribose 5-phosphate + D-Xylulose 5-phosphate. Reaction R01641. No gene is listed for this step.
12. D-Ribose 5-phosphate <=> D-Ribulose 5-phosphate (R01056, EC 5.3.1.6). Catalysed by ribose 5-phosphate isomerase A: PPC_5855.
13. From the product of step 11: D-Xylulose 5-phosphate => D-Ribulose 5-phosphate. D-Ribulose 5-phosphate <=> D-Xylulose 5-phosphate (R01529, EC 5.1.3.1). Catalysed by ribulose-phosphate 3-epimerase: PPC_5577.
14. D-Ribulose 5-phosphate => D-Ribulose 1,5-bisphosphate. Reaction R01523. No gene is listed for this step.

[C4-dicarboxylic acid cycle, phosphoenolpyruvate carboxykinase type (module M00170, partly present)]
1. Phosphoenolpyruvate => Oxaloacetate. Orthophosphate + Oxaloacetate <=> H2O + Phosphoenolpyruvate + CO2 (R00345, EC 4.1.1.31). Catalysed by phosphoenolpyruvate carboxylase: PPC_1185.
2. Oxaloacetate <=> L-Aspartate. Reaction R00355. No gene is listed for this step.
3. L-Aspartate <=> Oxaloacetate. Reaction R00355. No gene is listed for this step.
4. Oxaloacetate => Phosphoenolpyruvate. ATP + Oxaloacetate <=> ADP + Phosphoenolpyruvate + CO2 (R00341, EC 4.1.1.49). Catalysed by phosphoenolpyruvate carboxykinase (ATP): PPC_0297.

[Further reactions]
  (S)-Malate <=> Pyruvate + CO2. (S)-Malate + NADP+ <=> Pyruvate + CO2 + NADPH + H+ (R00216, EC 1.1.1.40). Catalysed by malate dehydrogenase (oxaloacetate-decarboxylating)(NADP+): PPC_0457.
